One subsystem of SRR9220573.asm1 (Gibbons-Lab/2021_microbiome_course_data), a genome-scale metabolic model of an organism or community that the file does not name: 163 reactions and 192 genes.
The model file names no subsystems; reactions are grouped by the subsystem or pathway that their identifiers have in BiGG, VMH, KEGG or MetaCyc, so a group may be only a fragment of its pathway.

1. 4-amino-4-deoxychorismate synthase, EC 2.6.1.85
   Chorismate + L-Glutamine -> 4-amino-4-deoxychorismate + L-Glutamate  (cytosol)
   Genes: k141_20_299 or k141_39_23 or (k141_20_299 and k141_39_23)
   Rhea 11672, 11673; KEGG R01716; MetaNetX MNXR95440

2. 4-aminobenzoate synthase, EC 4.1.3.38
   4-amino-4-deoxychorismate -> 4-Aminobenzoate + H+ + Pyruvate  (cytosol)
   Genes: k141_20_299 or k141_23_242 or k141_36_201 or k141_36_202 or k141_39_23
   Rhea 16201, 16202; KEGG R05553; MetaNetX MNXR95436

3. Dihydropteroate synthase, EC 2.5.1.15
   4-Aminobenzoate + 6-hydroxymethyl-dihydropterin pyrophosphate -> Dihydropteroate + Diphosphate  (cytosol)
   Genes: k141_32_436
   Rhea 19949, 19950; KEGG R03067; MetaNetX MNXR140085

4. Dihydrofolate synthase, EC 6.3.2.12, 6.3.2.17
   ATP + Dihydropteroate + L-Glutamate -> ADP + 7,8-Dihydrofolate + H+ + Phosphate  (cytosol)
   Genes: k141_12_261
   Rhea 23584, 23585; KEGG R02237; MetaNetX MNXR140043

5. Dihydrofolate reductase, EC 1.5.1.3
   7,8-Dihydrofolate + H+ + NADPH <-> NADP+ + 5,6,7,8-Tetrahydrofolate  (cytosol)
   Genes: k141_16_288 or k141_32_149 or k141_32_436 or k141_39_142 or k141_7_9 or k141_9_23
   Rhea 15009, 15010; KEGG R00939; MetaNetX MNXR97401

6. 1-deoxy-D-xylulose 5-phosphate synthase, EC 2.2.1.7
   Glyceraldehyde 3-phosphate + H+ + Pyruvate -> CO2 + 1-deoxy-D-xylulose 5-phosphate  (cytosol)
   Genes: k141_21_242
   Rhea 12605, 12606; KEGG R05636; MetaNetX MNXR97831

7. 1-deoxy-D-xylulose reductoisomerase, EC 1.1.1.267
   1-deoxy-D-xylulose 5-phosphate + H+ + NADPH -> 2-C-methyl-D-erythritol 4-phosphate + NADP+  (cytosol)
   Genes: k141_32_29
   Rhea 13717, 13718; KEGG R05688; MetaNetX MNXR97830

8. 2-C-methyl-D-erythritol 4-phosphate cytidylyltransferase, EC 2.7.7.60
   2-C-methyl-D-erythritol 4-phosphate + CTP + H+ -> 4-(cytidine 5'-diphospho)-2-C-methyl-D-erythritol + Diphosphate  (cytosol)
   Genes: k141_16_361 or k141_16_362
   Rhea 13429, 13430; KEGG R05633; MetaNetX MNXR96807

9. 4-(cytidine 5'-diphospho)-2-C-methyl-D-erythritol kinase, EC 2.7.1.148
   4-(cytidine 5'-diphospho)-2-C-methyl-D-erythritol + ATP -> 2-phospho-4-(cytidine 5'-diphospho)-2-C-methyl-D-erythritol + ADP + H+  (cytosol)
   Genes: k141_20_228
   Rhea 18437, 18438; KEGG R05634; MetaNetX MNXR96558

10. 2-C-methyl-D-erythritol 2,4-cyclodiphosphate synthase, EC 4.6.1.12
   2-phospho-4-(cytidine 5'-diphospho)-2-C-methyl-D-erythritol -> 2-C-methyl-D-erythritol 2,4-cyclodiphosphate + CMP  (cytosol)
   Genes: k141_16_362
   Rhea 23864, 23865; KEGG R05637; MetaNetX MNXR101424

11. 2C-methyl-D-erythritol 2,4 cyclodiphosphate dehydratase
   2-C-methyl-D-erythritol 2,4-cyclodiphosphate + NADH -> 1-hydroxy-2-methyl-2-(E)-butenyl 4-diphosphate + H2O + NAD+  (cytosol)
   Genes: k141_12_69
   MetaNetX MNXR101448

12. 1-hydroxy-2-methyl-2-(E)-butenyl 4-diphosphate reductase (dmpp), EC 1.17.1.2
   1-hydroxy-2-methyl-2-(E)-butenyl 4-diphosphate + H+ + NADH -> Dimethylallyl diphosphate + H2O + NAD+  (cytosol)
   Genes: k141_32_177 or k141_36_14
   MetaNetX MNXR97524

13. Dimethylallyltranstransferase, EC 2.5.1.1
   Dimethylallyl diphosphate + Isopentenyl diphosphate -> Geranyl diphosphate + Diphosphate  (cytosol)
   Genes: k141_21_241 or k141_32_446
   Rhea 22408, 22409; KEGG R01658; MetaNetX MNXR97512

14. Geranyltranstransferase, EC 2.5.1.10
   Geranyl diphosphate + Isopentenyl diphosphate -> Farnesyl diphosphate + Diphosphate  (cytosol)
   Genes: k141_21_241 or k141_32_28 or k141_32_446
   Rhea 19361, 19362; KEGG R02003; MetaNetX MNXR99634

15. Heme O synthase, EC 2.5.1.-
   Farnesyl diphosphate + H2O + Protoheme -> Heme O C49H56FeN4O5 + Diphosphate  (cytosol)
   Genes: k141_21_230
   Rhea 28070, 28071; KEGG R07411; MetaNetX MNXR100596

16. Octaprenyl pyrophosphate synthase, EC 2.5.1.90
   Farnesyl diphosphate + 5 Isopentenyl diphosphate -> All-trans-Octaprenyl diphosphate + 5 Diphosphate  (cytosol)
   Genes: k141_32_446
   Rhea 27798, 27799; KEGG R09248; MetaNetX MNXR102153

17. 1,4-dihydroxy-2-naphthoate octaprenyltransferase
   1,4-Dihydroxy-2-naphthoate + All-trans-Octaprenyl diphosphate -> 2-Demethylmenaquinone 8 + CO2 + H+ + Diphosphate  (cytosol)
   Genes: k141_23_241
   MetaNetX MNXR97406

18. S-adenosylmethione:2-demethylmenaquinone methyltransferase
   2-Demethylmenaquinone 8 + S-Adenosyl-L-methionine -> S-Adenosyl-L-homocysteine + H+ + Menaquinone 8  (cytosol)
   Genes: k141_27_68
   MetaNetX MNXR95823

19. L-aspartate oxidase
   L-Aspartate + Menaquinone 8 -> H+ + Iminoaspartate + Menaquinol 8  (cytosol)
   Genes: k141_12_4
   Rhea 29191, 29192; MetaNetX MNXR96092

20. Quinolinate synthase, EC 2.5.1.72
   Dihydroxyacetone phosphate + Iminoaspartate -> 2 H2O + Phosphate + Quinolinate  (cytosol)
   Genes: k141_10_157
   Rhea 25888, 25889; KEGG R04292; MetaNetX MNXR103400

21. Nicotinate-nucleotide diphosphorylase (carboxylating), EC 2.4.2.19
   2 H+ + 5-Phospho-alpha-D-ribose 1-diphosphate + Quinolinate -> CO2 + Nicotinate D-ribonucleotide + Diphosphate  (cytosol)
   Genes: k141_32_92
   Rhea 12733, 12734; KEGG R03348; MetaNetX MNXR101980

22. 1,4-dihydroxy-2-naphthoate octaprenyltransferase, EC 2.5.1.74
   1,4-Dihydroxy-2-naphthoate + H+ + All-trans-Octaprenyl diphosphate -> 2-Demethylmenaquinol 8 + CO2 + Diphosphate  (cytosol)
   Genes: k141_16_369 or k141_24_47
   Rhea 30099, 30100; MetaNetX MNXR97408

23. S-adenosylmethione:2-demthylmenaquinole methyltransferase (menaquinone 8), EC 2.1.1.163
   2-Demethylmenaquinol 8 + S-Adenosyl-L-methionine -> S-Adenosyl-L-homocysteine + H+ + Menaquinol 8  (cytosol)
   Genes: k141_27_68
   Rhea 30063, 30064; MetaNetX MNXR95819

24. Hydroxybenzoate octaprenyltransferase, EC 2.5.1.39
   4-Hydroxybenzoate + All-trans-Octaprenyl diphosphate -> 3-Octaprenyl-4-hydroxybenzoate + Diphosphate  (cytosol)
   Genes: k141_23_241
   Rhea 27782, 27783; KEGG R05615; MetaNetX MNXR100566

25. Octaprenyl-hydroxybenzoate decarboxylase, EC 4.1.1.98
   3-Octaprenyl-4-hydroxybenzoate + H+ -> 2-Octaprenylphenol + CO2  (cytosol)
   Genes: k141_12_265 or k141_16_369 or k141_27_76 or (k141_12_265 and k141_27_76)
   Rhea 27778, 27779; KEGG R04986; MetaNetX MNXR102201

26. 2-Octaprenylphenol hydroxylase
   2-Octaprenylphenol + 0.5 O2 -> 2-Octaprenyl-6-hydroxyphenol  (cytosol)
   Genes: k141_27_70
   MetaNetX MNXR102203

27. 2-Octaprenylphenol hydroxylase (NADPH)
   2-Octaprenylphenol + H+ + NADPH + O2 -> 2-Octaprenyl-6-hydroxyphenol + H2O + NADP+  (cytosol)
   Genes: k141_16_154

28. Undecaprenyl diphosphate synthase, EC 2.5.1.31
   Farnesyl diphosphate + 8 Isopentenyl diphosphate + H+ -> 8 Diphosphate + Undecaprenyl diphosphate  (cytosol)
   Genes: k141_32_28 or (k141_32_28 and k141_32_446)
   MetaNetX MNXR105043

29. Isopentenyl-diphosphate D-isomerase, EC 5.3.3.2
   Isopentenyl diphosphate <-> Dimethylallyl diphosphate  (cytosol)
   Genes: k141_12_278 or k141_16_172 or k141_39_245
   Rhea 23284, 23285; KEGG R01123; MetaNetX MNXR100796

30. 1-hydroxy-2-methyl-2-(E)-butenyl 4-diphosphate reductase (ipdp), EC 1.17.1.2
   1-hydroxy-2-methyl-2-(E)-butenyl 4-diphosphate + H+ + NADH -> H2O + Isopentenyl diphosphate + NAD+  (cytosol)
   Genes: k141_32_177 or k141_36_14
   MetaNetX MNXR100874

31. Pyridoxine 5'-phosphate synthase
   1-deoxy-D-xylulose 5-phosphate + NAD+ + O-Phospho-4-hydroxy-L-threonine -> CO2 + 2 H2O + H+ + NADH + Pyridoxine 5'-phosphate + Phosphate  (cytosol)
   Genes: k141_32_76 or (k141_12_15 and k141_32_145) or (k141_12_15 and k141_32_76)
   MetaNetX MNXR102439

32. Pyridoxine 5'-phosphate oxidase, EC 1.4.3.5
   O2 + Pyridoxine 5'-phosphate -> Hydrogen peroxide + Pyridoxal 5'-phosphate  (cytosol)
   Genes: k141_9_51
   Rhea 15149, 15150; KEGG R00278; MetaNetX MNXR102438

33. D-alanine transaminase
   D-Alanine + Pyridoxal 5'-phosphate -> Pyridoxamine 5'-phosphate + Pyruvate  (cytosol)
   Genes: k141_10_28 or k141_12_33 or (k141_10_28 and k141_12_33)
   Rhea 28562, 28563; KEGG R01147; MetaNetX MNXR95697

34. Pyridoxamine 5'-phosphate oxidase, EC 1.4.3.5
   H2O + O2 + Pyridoxamine 5'-phosphate -> Hydrogen peroxide + Ammonium + Pyridoxal 5'-phosphate  (cytosol)
   Genes: k141_9_51
   Rhea 15817, 15818; KEGG R00277; MetaNetX MNXR103355

35. Alanine transaminase
   L-Alanine + Pyridoxal 5'-phosphate -> Pyridoxamine 5'-phosphate + Pyruvate  (cytosol)
   Genes: k141_10_28 or k141_12_33 or (k141_10_28 and k141_12_33)
   Rhea 30023, 30024; MetaNetX MNXR95699

36. Pyridoxal 5-phosphate phosphatase, EC 3.1.3.74
   H2O + Pyridoxal 5'-phosphate -> Phosphate + Pyridoxal  (cytosol)
   Genes: k141_10_136 or k141_21_19 or k141_21_212 or k141_27_61
   Rhea 20533, 20534; KEGG R00173; MetaNetX MNXR103368

37. Pyridoxal kinase, EC 2.7.1.35
   ATP + Pyridoxal -> ADP + H+ + Pyridoxal 5'-phosphate  (cytosol)
   Genes: k141_12_153 or k141_9_49
   Rhea 10224, 10225; KEGG R00174; MetaNetX MNXR103361

38. Pyridoxine 5-phosphate phosphatase, EC 3.1.3.74
   H2O + Pyridoxine 5'-phosphate -> Phosphate + Pyridoxine  (cytosol)
   Genes: k141_10_136
   Rhea 25112, 25113; KEGG R01911; MetaNetX MNXR102440

39. Pyridoxine kinase, EC 2.7.1.35
   ATP + Pyridoxine -> ADP + H+ + Pyridoxine 5'-phosphate  (cytosol)
   Genes: k141_12_153 or k141_9_49
   Rhea 25108, 25109; KEGG R01909; MetaNetX MNXR103362

40. Thiazole phosphate synthesis
   ATP + L-Cysteine + 1-deoxy-D-xylulose 5-phosphate + L-Tyrosine -> 4-Hydroxy-benzyl alcohol + 4-Methyl-5-(2-phosphoethyl)-thiazole + L-Alanine + AMP + CO2 + H2O + H+ + Diphosphate  (cytosol)
   Genes: k141_10_69 or k141_12_54 or k141_21_245 or k141_8_17 or k141_9_107 or (k141_10_69 and k141_12_54) or (k141_12_54 and k141_8_15) or (k141_21_239 and k141_8_15) or (k141_8_15 and k141_9_107) or (k141_12_54 and k141_21_239 and k141_8_17) or (k141_12_54 and k141_21_239 and k141_8_15 and k141_8_17 and k141_8_18) or (k141_21_234 and k141_21_239 and k141_8_15 and k141_8_17 and k141_8_18) or (k141_12_54 and k141_21_239 and k141_8_15 and k141_8_16 and k141_8_17 and k141_8_18)
   MetaNetX MNXR104858

41. Thiamine-phosphate diphosphorylase, EC 2.5.1.3
   2-Methyl-4-amino-5-hydroxymethylpyrimidine diphosphate + 4-Methyl-5-(2-phosphoethyl)-thiazole + H+ -> Diphosphate + Thiamin monophosphate  (cytosol)
   Genes: k141_12_459 or k141_8_14
   Rhea 22328, 22329; KEGG R03223; MetaNetX MNXR104908

42. Thiamine-phosphate kinase, EC 2.7.4.16
   ATP + Thiamin monophosphate -> ADP + Thiamine diphosphate  (cytosol)
   Genes: k141_21_239 or k141_21_245
   Rhea 15913, 15914; KEGG R00617; MetaNetX MNXR104907

43. 2-oxoglutarate decarboxylase, EC 4.1.1.71
   2-Oxoglutarate + H+ + Thiamine diphosphate -> CO2 + Succinate semialdehyde-thiamin diphosphate anion  (cytosol)
   Genes: k141_12_308
   MetaNetX MNXR102244

44. 2-succinyl-6-hydroxy-2,4-cyclohexadiene 1-carboxylate synthase
   Isochorismate + Succinate semialdehyde-thiamin diphosphate anion -> 2-Succinyl-6-hydroxy-2,4-cyclohexadiene-1-carboxylate + Pyruvate + Thiamine diphosphate  (cytosol)
   Genes: k141_12_308
   MetaNetX MNXR134497

45. O-succinylbenzoate-CoA synthase, EC 4.2.1.113
   2-Succinyl-6-hydroxy-2,4-cyclohexadiene-1-carboxylate -> H2O + O-Succinylbenzoate  (cytosol)
   Genes: k141_12_311
   Rhea 10196, 10197; KEGG R04031; MetaNetX MNXR108605

46. O-succinylbenzoate-CoA ligase, EC 6.2.1.26
   ATP + CoA + O-Succinylbenzoate -> AMP + Diphosphate + O-Succinylbenzoyl-CoA  (cytosol)
   Genes: k141_12_312 or k141_32_161
   Rhea 17009, 17010; KEGG R04030; MetaNetX MNXR104612

47. 1,4-dihydroxy-2-napthoyl-CoA synthase
   H+ + O-Succinylbenzoyl-CoA -> 1,4-dihydroxy-2-napthoyl-CoA + H2O  (cytosol)
   Genes: k141_12_310
   MetaNetX MNXR97412

48. 1,4-dihydroxy-2-napthoyl-CoA thioesterase
   1,4-dihydroxy-2-napthoyl-CoA + H2O -> CoA + 1,4-Dihydroxy-2-naphthoate + H+  (cytosol)
   Genes: k141_10_164 or k141_9_115
   MetaNetX MNXR97413

49. Naphthoate synthase, EC 4.1.3.36
   O-Succinylbenzoyl-CoA -> CoA + 1,4-Dihydroxy-2-naphthoate  (cytosol)
   Genes: k141_12_310 or k141_32_162
   Rhea 15525, 15526; KEGG R04150; MetaNetX MNXR102012

50. Thiamin pyrophosphatase, EC 3.6.1.-, 3.6.1.15
   H2O + Thiamine diphosphate -> H+ + Phosphate + Thiamin monophosphate  (cytosol)
   Genes: k141_32_246 or k141_36_240
   Rhea 27998, 27999; KEGG R00615; MetaNetX MNXR104756

51. 8-amino-7-oxononanoate synthase, EC 2.3.1.47
   L-Alanine + H+ + Pimeloyl-CoA <-> 8-Amino-7-oxononanoate + CO2 + CoA  (cytosol)
   Genes: k141_10_124 or k141_36_92 or k141_39_257
   Rhea 20712, 20713; KEGG R03210; MetaNetX MNXR95854

52. Adenosylmethionine-8-amino-7-oxononanoate transaminase, EC 2.6.1.62
   8-Amino-7-oxononanoate + S-Adenosyl-L-methionine <-> S-Adenosyl-4-methylthio-2-oxobutanoate + 7,8-Diaminononanoate  (cytosol)
   Genes: k141_10_126
   Rhea 16861, 16862; KEGG R03231; MetaNetX MNXR95806

53. Dethiobiotin synthase, EC 6.3.3.3
   ATP + CO2 + 7,8-Diaminononanoate -> ADP + Dethiobiotin + 3 H+ + Phosphate  (cytosol)
   Genes: k141_10_122 or k141_9_9
   Rhea 15805, 15806; KEGG R03182; MetaNetX MNXR97180

54. Biotin synthase (ala-L producing)
   L-Cysteine + Dethiobiotin <-> L-Alanine + Biotin + 2 H+  (cytosol)
   Genes: k141_10_125
   MetaNetX MNXR96341

55. Biotin synthase, EC 2.8.1.6
   Dethiobiotin + 2 Sulfur <-> Biotin + Hydrogen sulfide  (cytosol)
   Genes: k141_10_125
   MetaNetX MNXR138148

56. Biotin synthase, EC 2.8.1.6
   S-Adenosyl-L-methionine + Dethiobiotin + Sulfur -> Biotin + 5'-Deoxyadenosine + H+ + L-Methionine  (cytosol)
   Genes: k141_10_125
   MetaNetX MNXR138149

57. 5'-deoxyadenosine nuclosidase
   5'-Deoxyadenosine + H2O -> 5'-deoxyribose + Adenine  (cytosol)
   Genes: k141_32_41
   Rhea 29859, 29860; MetaNetX MNXR95069

58. DTBTST
   2 S-Adenosyl-L-methionine + Dethiobiotin + Sulfur -> Biotin + 2 5'-Deoxyadenosine + 2 L-Methionine  (cytosol)
   Genes: k141_10_125

59. Gamma-glutamylcysteine synthetase, EC 6.3.2.2
   ATP + L-Cysteine + L-Glutamate -> ADP + Gamma-L-Glutamyl-L-cysteine + H+ + Phosphate  (cytosol)
   Genes: k141_34_89
   Rhea 13285, 13286; KEGG R00894; MetaNetX MNXR100074

60. Glutathione synthetase, EC 6.3.2.3
   ATP + Gamma-L-Glutamyl-L-cysteine + Glycine -> ADP + Reduced glutathione + H+ + Phosphate  (cytosol)
   Genes: k141_32_239
   Rhea 13557, 13558; KEGG R00497; MetaNetX MNXR100450

61. Formaldehyde glutathione ligase (spontaneous), EC 4.4.1.22
   Formaldehyde + Reduced glutathione <-> Hydroxymethylglutathione  (cytosol)
   Genes: none (spontaneous)
   Rhea 22488, 22489; KEGG R06982; MetaNetX MNXR99239

62. Formaldehyde dehydrogenase, EC 1.1.1.284
   Hydroxymethylglutathione + NAD+ <-> S-Formylglutathione + H+ + NADH  (cytosol)
   Genes: k141_20_62
   Rhea 19985, 19986; KEGG R06983; MetaNetX MNXR99237

63. S-Formylglutathione hydralase, EC 3.1.2.12
   S-Formylglutathione + H2O -> Formate + Reduced glutathione + H+  (cytosol)
   Genes: k141_12_415
   Rhea 14961, 14962; KEGG R00527; MetaNetX MNXR104357

64. Glutathione oxidoreductase, EC 1.8.1.7
   Oxidized glutathione + H+ + NADPH <-> 2 Reduced glutathione + NADP+  (cytosol)
   Genes: k141_21_70 or k141_39_162 or k141_39_250 or (k141_39_162 and k141_9_66)
   Rhea 11740, 11741; KEGG R00115; MetaNetX MNXR100098

65. Glutamyl-tRNA synthetase, EC 6.1.1.17, 6.1.1.24
   ATP + L-Glutamate + TRNA (Glu) -> AMP + L-Glutamyl-tRNA(Glu) + Diphosphate  (cytosol)
   Genes: k141_12_176 or k141_21_14
   KEGG R05578; MetaNetX MNXR100295

66. Glutamyl-tRNA reductase, EC 1.2.1.70
   L-Glutamyl-tRNA(Glu) + H+ + NADPH -> L-Glutamate 1-semialdehyde + NADP+ + TRNA (Glu)  (cytosol)
   Genes: k141_20_226
   KEGG R04109; MetaNetX MNXR100294

67. Glutamate-1-semialdehyde aminotransferase, EC 5.4.3.8
   L-Glutamate 1-semialdehyde <-> 5-Amino-4-oxopentanoate  (cytosol)
   Genes: k141_32_46
   Rhea 14265, 14266; KEGG R02272; MetaNetX MNXR99850

68. Porphobilinogen synthase, EC 4.2.1.24
   2 5-Amino-4-oxopentanoate -> 2 H2O + H+ + Porphobilinogen  (cytosol)
   Genes: k141_21_302
   Rhea 24064, 24065; KEGG R00036; MetaNetX MNXR103095

69. Hydroxymethylbilane synthase, EC 2.5.1.61, 4.3.1.8
   H2O + 4 Porphobilinogen -> Hydroxymethylbilane + 4 Ammonium  (cytosol)
   Genes: k141_27_44
   Rhea 13185, 13186; KEGG R00084; MetaNetX MNXR100658

70. Uroporphyrinogen-III synthase, EC 4.2.1.75
   Hydroxymethylbilane -> H2O + Uroporphyrinogen III  (cytosol)
   Genes: k141_10_184 or k141_27_43 or k141_39_31
   Rhea 18965, 18966; KEGG R03165; MetaNetX MNXR105139

71. Uroporphyrinogen methyltransferase, EC 2.1.1.107
   2 S-Adenosyl-L-methionine + Uroporphyrinogen III -> 2 S-Adenosyl-L-homocysteine + Dihydrosirohydrochlorin + H+  (cytosol)
   Genes: k141_10_184 or k141_27_42 or k141_39_31
   Rhea 32459, 32460; KEGG R03194; MetaNetX MNXR105137

72. Sirohydrochlorin dehydrogenase (NAD), EC 1.3.1.76
   Dihydrosirohydrochlorin + NAD+ -> H+ + NADH + Sirohydrochlorin  (cytosol)
   Genes: k141_10_184 or k141_39_31
   Rhea 15613, 15614; KEGG R03947; MetaNetX MNXR104373

73. Sirohydrochlorin ferrochelatase, EC 4.99.1.4
   Fe2+ + Sirohydrochlorin -> 3 H+ + Siroheme  (cytosol)
   Genes: k141_10_184 or k141_39_31
   Rhea 24360, 24361; KEGG R02864; MetaNetX MNXR104375

74. Uroporphyrinogen decarboxylase (uroporphyrinogen III), EC 4.1.1.37
   4 H+ + Uroporphyrinogen III -> 4 CO2 + Coproporphyrinogen III  (cytosol)
   Genes: k141_8_10
   Rhea 19865, 19866; KEGG R03197; MetaNetX MNXR105140

75. Coproporphyrinogen oxidase (O2 required), EC 1.3.3.3
   Coproporphyrinogen III + 2 H+ + O2 -> 2 CO2 + 2 H2O + Protoporphyrinogen IX  (cytosol)
   Genes: k141_12_138 or k141_32_247 or (k141_24_136 and k141_32_247)
   Rhea 18257, 18258; KEGG R03220; MetaNetX MNXR96880

76. Protoporphyrinogen oxidase (aerobic), EC 1.3.3.4
   1.5 O2 + Protoporphyrinogen IX -> 3 H2O + Protoporphyrin  (cytosol)
   Genes: k141_20_224 or k141_27_83
   MetaNetX MNXR103128

77. Ferrochelatase, EC 4.99.1.1
   Fe2+ + Protoporphyrin -> 2 H+ + Protoheme  (cytosol)
   Genes: k141_12_144 or k141_21_178 or k141_36_134
   Rhea 22584, 22585; KEGG R00310; MetaNetX MNXR99471

78. Protoporphyrinogen oxidase (anaerobic), EC 1.3.3.4
   3 Fumarate + Protoporphyrinogen IX -> Protoporphyrin + 3 Succinate  (cytosol)
   Genes: k141_27_83
   MetaNetX MNXR103130

79. Oxygen Independent coproporphyrinogen-III oxidase, EC 1.3.98.3, 1.3.99.22
   2 S-Adenosyl-L-methionine + Coproporphyrinogen III -> 2 CO2 + 2 5'-Deoxyadenosine + 2 L-Methionine + Protoporphyrinogen IX  (cytosol)
   Genes: k141_24_136 or k141_32_247
   Rhea 15425, 15426; KEGG R06895; MetaNetX MNXR96881

80. O-Phospho-4-hydroxy-L-threonine:2-oxoglutarate aminotransferase, EC 2.6.1.52
   L-Glutamate + 2-Oxo-3-hydroxy-4-phosphobutanoate <-> 2-Oxoglutarate + O-Phospho-4-hydroxy-L-threonine  (cytosol)
   Genes: k141_36_10
   Rhea 16573, 16574; KEGG R05085; MetaNetX MNXR102169

81. 2-succinyl-5-enolpyruvyl-6-hydroxy-3-cyclohexene-1-carboxylate synthase, EC 2.2.1.9
   2-Oxoglutarate + H+ + Isochorismate -> 2-succinyl-5-enolpyruvyl-6-hydroxy-3-cyclohexene-1-carboxylate + CO2  (cytosol)
   Genes: k141_12_308
   Rhea 25593, 25594; KEGG R08165; MetaNetX MNXR104329

82. 2-succinyl-6-hydroxy-2,4-cyclohexadiene 1-carboxylate synthase, EC 4.2.99.20
   2-succinyl-5-enolpyruvyl-6-hydroxy-3-cyclohexene-1-carboxylate -> 2-Succinyl-6-hydroxy-2,4-cyclohexadiene-1-carboxylate + Pyruvate  (cytosol)
   Genes: k141_12_308 or k141_12_309 or k141_20_101
   Rhea 25597, 25598; KEGG R08166; MetaNetX MNXR111742

83. 4-Hydroxy-L-threonine synthase, EC 4.2.3.1
   H2O + O-Phospho-4-hydroxy-L-threonine -> 4-Hydroxy-L-threonine + Phosphate  (cytosol)
   Genes: k141_32_197
   Rhea 30659, 30660; KEGG R05086; MetaNetX MNXR95024

84. 4-Hydroxy-L-threonine kinase, EC 2.7.1
   4-Hydroxy-L-threonine + ATP -> ADP + H+ + O-Phospho-4-hydroxy-L-threonine  (cytosol)
   Genes: k141_32_198
   Rhea 28787, 28788; MetaNetX MNXR95023

85. Adenosyl cobinamide kinase, EC 2.7.1.156
   Adenosyl cobinamide + ATP -> Adenosyl cobinamide phosphate + ADP + H+  (cytosol)
   Genes: k141_12_570 or k141_36_211
   KEGG R05221; MetaNetX MNXR95465

86. 4-amino-2-methyl-5-phosphomethylpyrimidine synthetase
   5-amino-1-(5-phospho-D-ribosyl)imidazole + H2O + NAD+ -> 4-Amino-2-methyl-5-phosphomethylpyrimidine + 2 Formate + 3 H+ + NADH  (cytosol)
   Genes: k141_8_13
   MetaNetX MNXR142626

87. Phosphomethylpyrimidine kinase, EC 2.7.4.7
   4-Amino-2-methyl-5-phosphomethylpyrimidine + ATP -> 2-Methyl-4-amino-5-hydroxymethylpyrimidine diphosphate + ADP  (cytosol)
   Genes: k141_12_459
   MetaNetX MNXR143305

88. 2-Methyl-4-amino-5-hydroxymethylpyrimidine diphosphatase
   2-Methyl-4-amino-5-hydroxymethylpyrimidine diphosphate + H2O -> 4-Amino-2-methyl-5-phosphomethylpyrimidine + H+ + Phosphate  (cytosol)
   Genes: k141_21_212 or k141_36_240
   MetaNetX MNXR142616

89. Aspartate 1-decarboxylase, EC 4.1.1.11, 4.1.1.15
   L-Aspartate + H+ -> Beta-Alanine + CO2  (cytosol)
   Genes: k141_32_61
   Rhea 19497, 19498; KEGG R00489; MetaNetX MNXR96077

90. Pantothenate synthase, EC 6.3.2.1
   Beta-Alanine + ATP + (R)-Pantoate -> AMP + H+ + (R)-Pantothenate + Diphosphate  (cytosol)
   Genes: k141_32_60
   Rhea 10912, 10913; KEGG R02473; MetaNetX MNXR102345

91. Pantothenate kinase, EC 2.7.1.33
   ATP + (R)-Pantothenate -> D-4'-Phosphopantothenate + ADP + H+  (cytosol)
   Genes: k141_35_3
   Rhea 16373, 16374; KEGG R03018; MetaNetX MNXR103050

92. Phosphopantothenate-cysteine ligase, EC 6.3.2.5
   D-4'-Phosphopantothenate + CTP + L-Cysteine -> N-((R)-4-Phosphopantothenoyl)-L-cysteine + CMP + H+ + Diphosphate  (cytosol)
   Genes: k141_39_278
   Rhea 19397, 19398; KEGG R04231; MetaNetX MNXR103119

93. Phosphopantothenoylcysteine decarboxylase, EC 4.1.1.36
   N-((R)-4-Phosphopantothenoyl)-L-cysteine + H+ -> CO2 + Pantetheine 4'-phosphate  (cytosol)
   Genes: k141_39_278
   Rhea 16793, 16794; KEGG R03269; MetaNetX MNXR103098

94. Pantetheine-phosphate adenylyltransferase, EC 2.7.7.3
   ATP + H+ + Pantetheine 4'-phosphate -> Dephospho-CoA + Diphosphate  (cytosol)
   Genes: k141_39_273
   Rhea 19801, 19802; KEGG R03035; MetaNetX MNXR95892

95. Dephospho-CoA kinase, EC 2.7.1.24
   ATP + Dephospho-CoA -> ADP + CoA + H+  (cytosol)
   Genes: k141_32_98
   Rhea 18245, 18246; KEGG R00130; MetaNetX MNXR97762

96. L-aspartate oxidase
   L-Aspartate + Ubiquinone-8 -> H+ + Iminoaspartate + Ubiquinol-8  (cytosol)
   Genes: k141_12_4
   Rhea 28683, 28684; MetaNetX MNXR96091

97. L-aspartate oxidase, EC 1.5.99
   L-Aspartate + Fumarate -> H+ + Iminoaspartate + Succinate  (cytosol)
   Genes: k141_12_4
   Rhea 30043, 30044; MetaNetX MNXR96093

98. L-aspartate oxidase, EC 1.4.3.16
   L-Aspartate + O2 -> Hydrogen peroxide + H+ + Iminoaspartate  (cytosol)
   Genes: k141_12_4
   Rhea 25876, 25877; KEGG R00481; MetaNetX MNXR96094

99. 6-carboxyhexanoate-CoA ligase, EC 6.2.1.14
   ATP + CoA + Pimelate -> AMP + Pimeloyl-CoA + Diphosphate  (cytosol)
   Rhea 14781, 14782; KEGG R03209; MetaNetX MNXR96667

100. Chorismate pyruvate lyase, EC 4.1.3.40
   Chorismate -> 4-Hydroxybenzoate + Pyruvate  (cytosol)
   Genes: k141_23_242 or k141_36_201
   Rhea 16505, 16506; KEGG R01302; MetaNetX MNXR96711

101. Cob I yrinate a c diamide adenosyltransferase 1
   ATP + Cob-I-yrinate-a-c-diamide + H+ <-> Adenosyl-cobyrinate-a-c-diamide + Inorganic triphosphate  (cytosol)
   Genes: k141_12_538 or k141_20_166
   MetaNetX MNXR96816

102. Cob I yrinate a c diamide adenosyltransferase 2
   ATP + Cob-I-yrinate-a-c-diamide + H2O -> Adenosyl-cobyrinate-a-c-diamide + Phosphate + Diphosphate  (cytosol)
   Genes: k141_12_124
   MetaNetX MNXR96817

103. 3,4-Dihydroxy-2-butanone-4-phosphate synthase, EC 4.1.99.12
   D-Ribulose 5-phosphate -> 3,4-dihydroxy-2-butanone 4-phosphate + Formate  (cytosol)
   Genes: k141_20_158 or k141_32_312
   KEGG R07281; MetaNetX MNXR97178

104. Riboflavin synthase, EC 2.5.1.78, 2.5.1.9
   4-(1-D-Ribitylamino)-5-aminouracil + 3,4-dihydroxy-2-butanone 4-phosphate -> 6,7-Dimethyl-8-(1-D-ribityl)lumazine + 2 H2O + Phosphate  (cytosol)
   Genes: k141_21_247 or k141_9_75 or (k141_21_247 and k141_9_75)
   KEGG R04457; MetaNetX MNXR97501

105. Riboflavin synthase, EC 2.5.1.9
   2 6,7-Dimethyl-8-(1-D-ribityl)lumazine -> 4-(1-D-Ribitylamino)-5-aminouracil + Riboflavin C17H20N4O6  (cytosol)
   Genes: k141_21_247 or k141_9_75 or (k141_21_247 and k141_9_75)
   Rhea 20772, 20773; KEGG R00066; MetaNetX MNXR103430

106. Flavin reductase, EC 1.5.1.30, 1.5.1.41
   H+ + NADPH + Riboflavin C17H20N4O6 -> NADP+ + Reduced riboflavin  (cytosol)
   Genes: k141_27_77 or (k141_16_352 and k141_16_353)
   Rhea 19377, 19378; KEGG R05707; MetaNetX MNXR99601

107. Flavin reductase (NAD), EC 1.5.1.36, 1.5.1.41
   H+ + NADH + Riboflavin C17H20N4O6 -> NAD+ + Reduced riboflavin  (cytosol)
   Genes: k141_27_77
   Rhea 31455, 31456; KEGG R09750; MetaNetX MNXR99602

108. Riboflavin kinase, EC 2.7.1.26
   ATP + Riboflavin C17H20N4O6 -> ADP + FMN C17H19N4O9P + H+  (cytosol)
   Genes: k141_32_181
   Rhea 14357, 14358; KEGG R00549; MetaNetX MNXR103429

109. FMN adenylyltransferase, EC 2.7.7.2
   ATP + FMN C17H19N4O9P + H+ -> FAD + Diphosphate  (cytosol)
   Genes: k141_32_181
   Rhea 17237, 17238; KEGG R00161; MetaNetX MNXR95501

110. FMN reductase, EC 1.5.1.-, 1.5.1.36, 1.5.1.39, 1.5.1.41, 1.5.1.42
   FMN C17H19N4O9P + H+ + NADH -> Reduced FMN + NAD+  (cytosol)
   Genes: k141_17_3 or k141_24_53 or k141_27_77 or k141_36_40
   Rhea 21620, 21621; KEGG R05705; MetaNetX MNXR99607

111. FMN reductase, EC 1.5.1.-, 1.5.1.38, 1.5.1.39
   FMN C17H19N4O9P + H+ + NADPH -> Reduced FMN + NADP+  (cytosol)
   Genes: k141_27_77 or k141_36_40 or (k141_16_352 and k141_16_353)
   Rhea 21624, 21625; KEGG R05706; MetaNetX MNXR99597

112. 2,3-dihydroxybenzoylserine hydrolase
   2,3-dihydroxybenzoylserine + H2O -> 2,3-Dihydroxybenzoate + L-Serine  (cytosol)
   MetaNetX MNXR97370

113. 2,3-dihydro-2,3-dihydroxybenzoate dehydrogenase, EC 1.3.1.28
   2,3-Dihydro-2,3-dihydroxybenzoate + NAD+ <-> 2,3-Dihydroxybenzoate + H+ + NADH  (cytosol)
   Genes: k141_21_78 or k141_36_198
   Rhea 23824, 23825; KEGG R01505; MetaNetX MNXR97368

114. 2,3-dihydroxybenzoate adenylate synthase, EC 2.7.7.58
   2,3-Dihydroxybenzoate + ATP + H+ -> (2,3-Dihydroxybenzoyl)adenylate + Diphosphate  (cytosol)
   Genes: k141_21_80
   Rhea 20229, 20230; KEGG R01504; MetaNetX MNXR97369

115. Enterochelin synthase
   3 (2,3-Dihydroxybenzoyl)adenylate + 3 L-seryl-AMP -> 6 AMP + Enterochelin + 10 H+  (cytosol)
   Genes: k141_21_92
   Rhea 28566, 28567; MetaNetX MNXR97933

116. (L-seryl)adenylate synthase
   ATP + H+ + L-Serine <-> Diphosphate + L-seryl-AMP  (cytosol)
   Genes: k141_21_88
   Rhea 28570, 28571; MetaNetX MNXR104332

117. Dihydromonapterin reductase
   Dihydromonapterin + H+ + NADPH -> NADP+ + Tetrahydromonapterin  (cytosol)
   Genes: k141_9_23
   MetaNetX MNXR97405

118. 1-Deoxy-D-xylulose kinase, EC 2.7.1
   ATP + 1-deoxy-D-xylulose -> ADP + 1-deoxy-D-xylulose 5-phosphate + H+  (cytosol)
   Genes: k141_39_215
   Rhea 27990, 27991; MetaNetX MNXR97832

119. Erythrose 4-phosphate dehydrogenase, EC 1.2.1.72
   D-Erythrose 4-phosphate + H2O + NAD+ <-> 4-Phospho-D-erythronate + 2 H+ + NADH  (cytosol)
   Genes: k141_20_248 or k141_32_223 or k141_9_197
   Rhea 12056, 12057; KEGG R01825; MetaNetX MNXR97842

120. Erythronate 4-phosphate (4per) dehydrogenase, EC 1.1.1.290
   4-Phospho-D-erythronate + NAD+ <-> H+ + NADH + 2-Oxo-3-hydroxy-4-phosphobutanoate  (cytosol)
   Genes: k141_12_256 or k141_16_148
   Rhea 18829, 18830; KEGG R04210; MetaNetX MNXR102495

121. FAD reductase, EC 1.5.1.36, 1.5.1.37, 1.5.1.45
   FAD + H+ + NADH -> FADH2 + NAD+  (cytosol)
   Genes: k141_27_77
   Rhea 30147, 30148; KEGG R09748; MetaNetX MNXR99215

122. FAD reductase, EC 1.5.1.30, 1.5.1.45
   FAD + H+ + NADPH -> FADH2 + NADP+  (cytosol)
   Genes: k141_16_352 and k141_16_353
   Rhea 30151, 30152; KEGG R09520; MetaNetX MNXR99216

123. GDP diphosphokinase, EC 2.7.6.5
   ATP + GDP -> AMP + H+ + Guanosine 3',5'-bis(diphosphate)  (cytosol)
   Genes: k141_16_330 or k141_39_288
   Rhea 28098, 28099; MetaNetX MNXR100088

124. Guanosine-3',5'-bis(diphosphate) 3'-diphosphatase, EC 3.1.7.2
   H2O + Guanosine 3',5'-bis(diphosphate) -> GDP + Diphosphate  (cytosol)
   Genes: k141_16_331 or k141_30_12 or k141_39_288
   Rhea 14253, 14254; KEGG R00336; MetaNetX MNXR103109

125. Glutathione hydralase (periplasmic), EC 3.4.19.13
   Reduced glutathione + H2O -> Cys Gly + L-Glutamate  (periplasm)
   Genes: k141_39_97
   Rhea 28807, 28808; KEGG R00494; MetaNetX MNXR100136

126. GTP cyclohydrolase I, EC 3.5.4.16
   GTP + H2O -> 2-Amino-4-hydroxy-6-(erythro-1,2,3-trihydroxypropyl)dihydropteridine triphosphate + Formate + H+  (cytosol)
   Genes: k141_12_416 or k141_32_58
   Rhea 17473, 17474; KEGG R00424; MetaNetX MNXR100453

127. Dihydroneopterin triphosphate pyrophosphatase, EC 3.6.1.67
   2-Amino-4-hydroxy-6-(erythro-1,2,3-trihydroxypropyl)dihydropteridine triphosphate + H2O -> Dihydroneopterin monophosphate + H+ + Diphosphate  (cytosol)
   Genes: k141_16_285 or k141_20_425 or k141_21_170 or k141_23_221 or k141_27_57 or k141_32_101
   Rhea 25302, 25303; KEGG R04638; MetaNetX MNXR97680

128. Dihydroneopterin monophosphate dephosphorylase, EC 3.6.1.-
   Dihydroneopterin monophosphate + H2O -> Dihydroneopterin + Phosphate  (cytosol)
   Genes: k141_16_198 or k141_16_285 or k141_21_170 or k141_21_289 or k141_23_221 or k141_27_57
   Rhea 25306, 25307; KEGG R04621; MetaNetX MNXR126238

129. Dihydroneopterin aldolase reversible, EC 4.1.2.25
   Dihydroneopterin <-> 6-hydroxymethyl dihydropterin + Glycolaldehyde  (cytosol)
   Genes: k141_24_29 or k141_32_321
   Rhea 10540, 10541; KEGG R03504; MetaNetX MNXR125603

130. 6-hydroxymethyl-dihydropterin pyrophosphokinase, EC 2.7.6.3
   6-hydroxymethyl dihydropterin + ATP -> 6-hydroxymethyl-dihydropterin pyrophosphate + AMP + H+  (cytosol)
   Genes: k141_32_436 or k141_32_58
   Rhea 11412, 11413; KEGG R03503; MetaNetX MNXR100694

131. GTP cyclohydrolase II (25drapp), EC 3.5.4.25
   GTP + 3 H2O -> 2,5-Diamino-6-(ribosylamino)-4-(3H)-pyrimidinone 5'-phosphate + Formate + 2 H+ + Diphosphate  (cytosol)
   Genes: k141_20_158 or k141_32_312
   Rhea 23704, 23705; KEGG R00425; MetaNetX MNXR100455

132. Diaminohydroxyphosphoribosylaminopryrimidine deaminase (25drapp), EC 3.5.4.26
   2,5-Diamino-6-(ribosylamino)-4-(3H)-pyrimidinone 5'-phosphate + H2O + H+ -> 5-Amino-6-(5'-phosphoribosylamino)uracil + Ammonium  (cytosol)
   Genes: k141_21_248
   Rhea 21868, 21869; KEGG R03459; MetaNetX MNXR97435

133. 5-amino-6-(5-phosphoribosylamino)uracil reductase, EC 1.1.1.193
   5-Amino-6-(5'-phosphoribosylamino)uracil + H+ + NADPH -> 5-Amino-6-(5'-phosphoribitylamino)uracil + NADP+  (cytosol)
   Genes: k141_21_248
   Rhea 17845, 17846; KEGG R03458; MetaNetX MNXR95898

134. Pyrimidine phosphatase, EC 3.1.3.-, 3.1.3.104
   5-Amino-6-(5'-phosphoribitylamino)uracil + H2O -> 4-(1-D-Ribitylamino)-5-aminouracil + Phosphate  (cytosol)
   Genes: k141_10_54 or k141_21_247 or k141_23_284 or k141_27_51
   Rhea 25197, 25198; KEGG R07280; MetaNetX MNXR96145

135. GTP diphosphokinase, EC 2.7.6.5
   ATP + GTP -> AMP + Guanosine 3'-diphosphate 5'-triphosphate + H+  (cytosol)
   Genes: k141_16_330 or k141_39_288
   Rhea 22088, 22089; KEGG R00429; MetaNetX MNXR100457

136. Guanosine 3'-diphosphate 5'-triphosphate 3'-diphosphatase, EC 3.1.7.2
   Guanosine 3'-diphosphate 5'-triphosphate + H2O -> GTP + Diphosphate  (cytosol)
   Genes: k141_16_331 or k141_39_288
   Rhea 33055, 33056; MetaNetX MNXR100094

137. Guanosine-5'-triphosphate,3'-diphosphate diphosphatase, EC 3.6.1.11, 3.6.1.40
   Guanosine 3'-diphosphate 5'-triphosphate + H2O -> H+ + Phosphate + Guanosine 3',5'-bis(diphosphate)  (cytosol)
   Genes: k141_12_82 or k141_27_23
   Rhea 13073, 13074; KEGG R03409; MetaNetX MNXR100099

138. Hydroxyethylthiazole kinase, EC 2.7.1.50
   4-Methyl-5-(2-hydroxyethyl)-thiazole + ATP -> 4-Methyl-5-(2-phosphoethyl)-thiazole + ADP + H+  (cytosol)
   Genes: k141_12_458 or k141_21_234
   Rhea 24212, 24213; KEGG R04448; MetaNetX MNXR100611

139. Hydroxymethylpyrimidine kinase (ATP), EC 2.7.1.49
   4-Amino-5-hydroxymethyl-2-methylpyrimidine + ATP -> 4-Amino-2-methyl-5-phosphomethylpyrimidine + ADP + H+  (cytosol)
   Genes: k141_12_153 or k141_12_159 or k141_12_459 or k141_9_49
   MetaNetX MNXR143164

140. Isochorismate synthase, EC 5.4.4.2
   Chorismate <-> Isochorismate  (cytosol)
   Genes: k141_12_306 or k141_21_81
   Rhea 18985, 18986; KEGG R01717; MetaNetX MNXR100784

141. Isochorismatase, EC 3.3.2.1
   H2O + Isochorismate -> 2,3-Dihydro-2,3-dihydroxybenzoate + Pyruvate  (cytosol)
   Genes: k141_21_79
   Rhea 11112, 11113; KEGG R03037; MetaNetX MNXR100785

142. Lipoate-ATP adenylate transferase, EC 2.7.7.63, 6.3.1.20
   ATP + Lipoate + H+ -> Lipoyl-AMP + Diphosphate  (cytosol)
   Genes: k141_16_140
   Rhea 12913, 12914; KEGG R07770; MetaNetX MNXR101081

143. Lipoyl-adenylate protein ligase
   Lipoyl-AMP -> AMP + Lipoate (protein bound)  (cytosol)
   Genes: k141_16_140
   MetaNetX MNXR101080

144. L threonine kinase, EC 2.7.1.177
   ATP + L-Threonine -> ADP + H+ + L-Threonine O-3-phosphate  (cytosol)
   Genes: k141_12_530
   Rhea 33707, 33708; KEGG R06531; MetaNetX MNXR101251

145. L threonine phosphate decarboxylase, EC 4.1.1.81
   H+ + L-Threonine O-3-phosphate -> D-1-Aminopropan-2-ol O-phosphate + CO2  (cytosol)
   Genes: k141_21_37
   Rhea 11492, 11493; KEGG R06530; MetaNetX MNXR104843

146. 3-methyl-2-oxobutanoate hydroxymethyltransferase, EC 2.1.2.11
   3-Methyl-2-oxobutanoate + H2O + 5,10-Methylenetetrahydrofolate -> 2-Dehydropantoate + 5,6,7,8-Tetrahydrofolate  (cytosol)
   Genes: k141_32_59
   Rhea 11824, 11825; KEGG R01226; MetaNetX MNXR101702

147. 2-dehydropantoate 2-reductase, EC 1.1.1.169
   2-Dehydropantoate + H+ + NADPH -> NADP+ + (R)-Pantoate  (cytosol)
   Genes: k141_21_233 or k141_27_17
   Rhea 16233, 16234; KEGG R02472; MetaNetX MNXR97779

148. NAD diphosphatase, EC 3.6.1.22, 3.6.1.9
   H2O + NAD+ -> AMP + 2 H+ + NMN  (cytosol)
   Genes: k141_12_161 or k141_8_11
   Rhea 11800, 11801; KEGG R00103; MetaNetX MNXR101861

149. Nicotinamide-nucleotide adenylyltransferase, EC 2.7.7.1, 2.7.7.18
   ATP + H+ + NMN -> NAD+ + Diphosphate  (cytosol)
   Genes: k141_16_144 or k141_21_36
   Rhea 21360, 21361; KEGG R00137; MetaNetX MNXR95841

150. Nicotinamide-nucleotide amidase, EC 3.5.1.42
   H2O + NMN -> Ammonium + Nicotinate D-ribonucleotide  (cytosol)
   Genes: k141_16_410
   Rhea 12400, 12401; KEGG R02322; MetaNetX MNXR101969

151. NMN nucleosidase, EC 3.2.2.14
   H2O + NMN -> H+ + Nicotinamide + Alpha-D-Ribose 5-phosphate  (cytosol)
   Genes: k141_21_31
   MetaNetX MNXR101971

152. Nicotinamidase, EC 3.5.1.19
   H2O + Nicotinamide -> Nicotinate + Ammonium  (cytosol)
   Genes: k141_9_192
   Rhea 14545, 14546; KEGG R01268; MetaNetX MNXR101977

153. Nicotinic acid mononucleotide pyrophosphorylase, EC 6.3.4.21
   ATP + H2O + Nicotinate + 5-Phospho-alpha-D-ribose 1-diphosphate -> ADP + Nicotinate D-ribonucleotide + Phosphate + Diphosphate  (cytosol)
   Genes: k141_36_34
   Rhea 36163, 36164; KEGG R01724; MetaNetX MNXR101909

154. NAD kinase, EC 2.7.1.23
   ATP + NAD+ -> ADP + H+ + NADP+  (cytosol)
   Genes: k141_34_24
   Rhea 18629, 18630; KEGG R00104; MetaNetX MNXR101882

155. NAD synthase (nh3), EC 6.3.1.5, 6.3.5.1
   ATP + Deamino-NAD+ + Ammonium -> AMP + H+ + NAD+ + Diphosphate  (cytosol)
   Genes: k141_9_167
   Rhea 21188, 21189; KEGG R00189; MetaNetX MNXR101897

156. Nmn hydrolysis, EC 3.1.3.-, 3.1.3.5
   H2O + NMN -> Phosphate + N Ribosylnicotinamide  (extracellular space)
   Genes: k141_16_351
   Rhea 30815, 30816; KEGG R02323; MetaNetX MNXR101970

157. Pyridoxamine kinase, EC 2.7.1.35
   ATP + Pyridoxamine -> ADP + H+ + Pyridoxamine 5'-phosphate  (cytosol)
   Genes: k141_12_153 or k141_9_49
   Rhea 25104, 25105; KEGG R02493; MetaNetX MNXR103357

158. Ribosylnicotinamide kinase, EC 2.7.1.22
   ATP + N Ribosylnicotinamide -> ADP + H+ + NMN  (cytosol)
   Genes: k141_16_144
   Rhea 14017, 14018; KEGG R02324; MetaNetX MNXR104069

159. Thiamine kinase, EC 2.7.1.89
   ATP + Thiamin -> ADP + H+ + Thiamin monophosphate  (cytosol)
   Genes: k141_36_211
   MetaNetX MNXR138875

160. Tyrosine lyase, EC 4.1.99.19
   S-Adenosyl-L-methionine + NADPH + L-Tyrosine -> P-Cresol + 5'-Deoxyadenosine + Dehydroglycine + H+ + L-Methionine + NADP+  (cytosol)
   Genes: k141_8_17
   Rhea 26361, 26362; MetaNetX MNXR104993

161. Fe(III) reduction
   FADH2 + 2 Iron (Fe3+) -> FAD + 2 Fe2+ + 2 H+  (cytosol)
   Genes: k141_27_77
   Rhea 30155, 30156; MetaNetX MNXR99524

162. Iron-sulfur cluster repair
   [3Fe-4S] damaged iron-sulfur cluster + Fe2+ -> [4Fe-4S] iron-sulfur cluster  (cytosol)
   Genes: k141_23_46
   MetaNetX MNXR99587

163. Iron-sulfur cluster damage (nitrous oxide, spontaneous)
   2 [4Fe-4S] iron-sulfur cluster + 2 H+ + 2 Nitric oxide -> 2 [3Fe-4S] damaged iron-sulfur cluster + 2 Iron (Fe3+) + H2O + Nitrous oxide  (cytosol)
   Genes: none (spontaneous)
   MetaNetX MNXR99586

Genes: k141_21_212, k141_36_240, k141_32_198, k141_32_197, k141_32_41, k141_20_299, k141_23_242, k141_36_201, k141_36_202, k141_39_23, k141_12_570, k141_36_211, k141_10_28, k141_12_33, k141_10_126, k141_27_68, k141_8_13, k141_10_124, k141_36_92, k141_39_257, k141_21_248, k141_32_61, k141_12_4, k141_10_125, k141_20_228, k141_12_538, k141_20_166, k141_12_124, k141_12_138, k141_32_247, k141_24_136, k141_20_158, k141_32_312, k141_10_122, k141_9_9, k141_21_78, k141_36_198, k141_21_80, k141_16_288, k141_32_149, k141_32_436, k141_39_142, k141_7_9, k141_9_23, k141_12_261, k141_23_241, k141_16_369, k141_24_47, k141_12_310, k141_10_164, k141_9_115, k141_24_29, k141_32_321, k141_21_241, k141_32_446, k141_32_177, k141_36_14, k141_16_198, k141_16_285, k141_21_170, k141_21_289, k141_23_221, k141_27_57, k141_20_425, k141_32_101, k141_32_98, k141_21_233, k141_27_17, k141_32_29, k141_21_242, k141_39_215, k141_20_248, k141_32_223, k141_9_197, k141_21_92, k141_27_77, k141_16_352, k141_16_353, k141_20_62, k141_12_144, k141_21_178, k141_36_134, k141_23_46, k141_32_181, k141_17_3, k141_24_53, k141_36_40, k141_32_46, k141_16_330, k141_39_288, k141_16_331, k141_34_89, k141_20_226, k141_12_176, k141_21_14, k141_32_28, k141_21_70, k141_39_162, k141_39_250, k141_9_66, k141_39_97, k141_32_239, k141_12_416, k141_32_58, k141_12_82, k141_27_23, k141_21_230, k141_12_458, k141_21_234, k141_27_44, k141_12_153, k141_12_159, k141_12_459, k141_9_49, k141_12_306, k141_21_81, k141_21_79, k141_12_278, k141_16_172, k141_39_245, k141_16_140, k141_12_530, k141_12_69, k141_16_362, k141_16_361, k141_32_59, k141_12_161, k141_8_11, k141_34_24, k141_9_167, k141_36_34, k141_16_144, k141_21_36, k141_16_410, k141_21_31, k141_16_351, k141_9_192, k141_32_92, k141_32_162, k141_36_10, k141_12_265, k141_27_76, k141_27_70, k141_16_154, k141_12_308, k141_32_60, k141_9_51, k141_32_76, k141_12_15, k141_32_145, k141_10_136, k141_12_256, k141_16_148, k141_10_54, k141_21_247, k141_23_284, k141_27_51, k141_35_3, k141_21_302, k141_39_278, k141_30_12, k141_20_224, k141_27_83, k141_39_273, k141_21_19, k141_27_61, k141_10_157, k141_9_75, k141_21_88, k141_12_415, k141_12_309, k141_20_101, k141_10_184, k141_39_31, k141_12_312, k141_32_161, k141_12_311, k141_32_246, k141_21_37, k141_10_69, k141_12_54, k141_21_245, k141_8_17, k141_9_107, k141_8_15, k141_21_239, k141_8_18, k141_8_16, k141_8_14, k141_27_42, k141_27_43, k141_8_10

Subsystem: Cofactor and Prosthetic Group Biosynthesis